Drug metabolism - cytochrome P450 in an organism or community that the file does not name
Subsystem of caujManual5a (davinsaviro/21soilGEMs), a genome-scale metabolic model of an organism or community that the file does not name. It holds 8 reactions and 14 genes.

reaction | equation | compartment | EC | gene rule | PMID
R08266: tamoxifen,NADPH:oxygen oxidoreductase (N-oxide-forming) | NADPH + Oxygen + H+ + Tamoxifen -> H2O + NADP+ + Tamoxifen N-oxide | cytoplasm | 1.14.13.8 | Cau_ji_chr_3872 | -
R08280: 4-glutathionyl cyclophosphamide hydrolase | Glutathione + Aldophosphamide -> H2O + 4-Glutathionyl cyclophosphamide | cytoplasm | 2.5.1.18 | Cau_ji_chr_0539 or Cau_ji_chr_0781 or Cau_ji_chr_3331 or Cau_ji_chr_1096 or Cau_ji_chr_0816 or Cau_ji_chr_3480 | -
R08281: alcophosphamide:NAD+ oxidoreductase | NADH + H+ + Aldophosphamide -> NAD+ + Alcophosphamide | cytoplasm | 1.1.1.1 | Cau_ji_chr_3767 or Cau_ji_chr_3990 or Cau_ji_chr_1338 | -
R08306: 2-phenyl-1,3-propanediol monocarbamate:NAD+ oxidoreductase | NAD+ + 2-Phenyl-1,3-propanediol monocarbamate -> NADH + H+ + 3-Carbamoyl-2-phenylpropionaldehyde | cytoplasm | 1.1.1.1 | Cau_ji_chr_3767 or Cau_ji_chr_3990 or Cau_ji_chr_1338 | -
R08310: 4-hydroxy-5-phenyltetrahydro-1,3-oxazin-2-one:NAD+ oxidoreductase | NAD+ + 4-Hydroxy-5-phenyltetrahydro-1,3-oxazin-2-one -> NADH + H+ + 5-Phenyl-1,3-oxazinane-2,4-dione | cytoplasm | 1.1.1.1 | Cau_ji_chr_3767 or Cau_ji_chr_3990 or Cau_ji_chr_1338 | -
R08346: Citalopram:oxygen oxidoreductase(deaminating)(flavin-containing) | H2O + Oxygen + Citalopram -> Hydrogen peroxide + Dimethylamine + Citalopram aldehyde | cytoplasm | 1.4.3.4 | Cau_ji_chr_3158 or Cau_ji_chr_0227 or Cau_ji_chr_2627 or Cau_ji_chr_4149 | -
R08347: Demethylcitalopram:oxygen oxidoreductase(deaminating)(flavin-containing) | H2O + Oxygen + Demethylcitalopram -> Hydrogen peroxide + Methylamine + Citalopram aldehyde | cytoplasm | 1.4.3.4 | Cau_ji_chr_3158 or Cau_ji_chr_0227 or Cau_ji_chr_2627 or Cau_ji_chr_4149 | -
R08348: didemethylcitalopram:oxygen oxidoreductase(deaminating)(flavin-containing) | H2O + Oxygen + Didemethylcitalopram -> Ammonia + Hydrogen peroxide + Citalopram aldehyde | cytoplasm | 1.4.3.4 | Cau_ji_chr_3158 or Cau_ji_chr_0227 or Cau_ji_chr_2627 or Cau_ji_chr_4149 | -